One subsystem of Path2Models BMID000000141784, a genome-scale metabolic model of Legionella pneumophila subsp. pneumophila ATCC 43290: 26 reactions and 24 genes.
The model assigns no subsystems; reactions are grouped by the KEGG pathway of their KEGG reaction, so a group may be only a fragment of its pathway. Arrows are two-way because the pipeline did not curate directions.

1. oxalosuccinate carboxy-lyase (2-oxoglutarate-forming), EC 1.1.1.41, 1.1.1.42, 4.1.1.-
   H(+) + oxalatosuccinate(3-) <=> CO(2) + 2-oxoglutarate  (intracellular)
   Genes: lp12_0833

2. 2-oxoglutarate:ferredoxin oxidoreductase (decarboxylating), EC 1.2.7.3
   2 H(+) + CO(2) + 2 reduced ferredoxin + succinyl-CoA(5-) <=> CoA + 2 oxidized ferredoxin + 2-oxoglutarate  (intracellular)
   Genes: lp12_0969 or lp12_0970 or lp12_0537 or lp12_0538 or lp12_1440

3. R00621, EC 1.2.4.2
   2 H(+) + 2-oxoglutarate + Thiamine diphosphate <=> CO(2) + 3-Carboxy-1-hydroxypropyl-ThPP  (intracellular)
   Genes: lp12_0537 or lp12_0538 or lp12_0969 or lp12_0970 or lp12_1440

4. R03316, EC 1.2.4.2
   [Dihydrolipoyllysine-residue succinyltransferase] S-succinyldihydrolipoyllysine + Thiamine diphosphate <=> 3-Carboxy-1-hydroxypropyl-ThPP + Enzyme N6-(lipoyl)lysine  (intracellular)
   Genes: lp12_0537 or lp12_0538 or lp12_0969 or lp12_0970 or lp12_1440

5. R03270, EC 1.2.4.1
   H(+) + [Dihydrolipoyllysine-residue acetyltransferase] S-acetyldihydrolipoyllysine + Thiamine diphosphate <=> 2-Hydroxyethyl-ThPP + Enzyme N6-(lipoyl)lysine  (intracellular)
   Genes: lp12_1442 or lp12_1496 or lp12_1497 or lp12_1440 or lp12_1441 or lp12_1498

6. pyruvate:thiamin diphosphate acetaldehydetransferase (decarboxylating), EC 1.2.4.1, 2.2.1.6, 4.1.1.1
   H(+) + H(+) + pyruvate + Thiamine diphosphate <=> CO(2) + 2-Hydroxyethyl-ThPP  (intracellular)
   Genes: lp12_1442 or lp12_1496 or lp12_1497 or lp12_1440 or lp12_1441 or lp12_1498

7. pyruvate:ferredoxin 2-oxidoreductase (CoA-acetylating), EC 1.2.7.-, 1.2.7.1
   H(+) + CO(2) + reduced ferredoxin + acetyl-CoA(4-) <=> CoA + oxidized ferredoxin + pyruvate  (intracellular)
   Genes: lp12_1440 or lp12_1441 or lp12_1442 or lp12_1496 or lp12_1497 or lp12_1498

8. Pyruvate:carbon-dioxide ligase (ADP-forming), EC 6.4.1.1
   pyruvate + ATP + bicarbonate <=> H(+) + oxaloacetate + ADP + phosphate  (intracellular)
   Genes: lp12_0469

9. acetyl-CoA:oxaloacetate C-acetyltransferase (thioester-hydrolysing), EC 2.3.3.1, 2.3.3.3, 4.1.3.7
   H2O + acetyl-CoA(4-) + oxaloacetate <=> H(+) + CoA + citrate  (intracellular)
   Genes: lp12_1353

10. citrate hydro-lyase (cis-aconitate-forming), EC 4.2.1.3, 4.2.1.4
   H2O + cis-aconitate(3-) <=> citrate  (intracellular)
   Genes: lp12_1628

11. acetyl-CoA:oxaloacetate C-acetyltransferase [(pro-S)-carboxymethyl-forming, ADP-phosphorylating], EC 2.3.3.8, 4.1.3.6
   CoA + citrate + ATP <=> acetyl-CoA(4-) + oxaloacetate + ADP + phosphate  (intracellular)
   Genes: lp12_1353

12. acetyl-CoA:enzyme N6-(dihydrolipoyl)lysine S-acetyltransferase, EC 2.3.1.12
   dihydrolipoylprotein + acetyl-CoA(4-) <=> CoA + [Dihydrolipoyllysine-residue acetyltransferase] S-acetyldihydrolipoyllysine  (intracellular)
   Genes: lp12_1441 or lp12_1498 or lp12_1440 or lp12_1442 or lp12_1496 or lp12_1497

13. (S)-malate:NAD+ oxidoreductase, EC 1.1.1.299, 1.1.1.37, 1.1.1.38
   H(+) + NADH(2-) + oxaloacetate <=> NAD(+) + (S)-malate  (intracellular)
   Genes: lp12_2345

14. (S)-malate hydro-lyase (fumarate-forming), EC 4.2.1.2
   H2O + fumarate(2-) <=> (S)-malate  (intracellular)
   Genes: lp12_2926

15. enzyme N6-(dihydrolipoyl)lysine:NAD+ oxidoreductase, EC 1.8.1.4
   H(+) + NADH(2-) + Enzyme N6-(lipoyl)lysine <=> dihydrolipoylprotein + NAD(+)  (intracellular)
   Genes: lp12_1440 or lp12_0537 or lp12_0538 or lp12_0969 or lp12_0970 or lp12_2574 or lp12_1441 or lp12_1442 or lp12_1496 or lp12_1497 or lp12_1498

16. succinyl-CoA:enzyme N6-(dihydrolipoyl)lysine S-succinyltransferase, EC 2.3.1.61
   dihydrolipoylprotein + succinyl-CoA(5-) <=> CoA + [Dihydrolipoyllysine-residue succinyltransferase] S-succinyldihydrolipoyllysine  (intracellular)
   Genes: lp12_0538 or lp12_0537 or lp12_0969 or lp12_0970 or lp12_1440

17. Isocitrate:NAD+ oxidoreductase (decarboxylating), EC 1.1.1.286, 1.1.1.41
   NAD(+) + isocitrate(3-) <=> NADH(2-) + CO(2) + 2-oxoglutarate  (intracellular)
   Genes: lp12_0833

18. ATP:oxaloacetate carboxy-lyase (transphosphorylating;phosphoenolpyruvate-forming), EC 4.1.1.49
   CO(2) + ADP + phosphoenolpyruvate <=> ATP + oxaloacetate  (intracellular)
   Genes: lp12_1545

19. GTP:oxaloacetate carboxy-lyase (adding GTP;phosphoenolpyruvate-forming), EC 4.1.1.32
   H(+) + oxaloacetate + GTP <=> CO(2) + GDP(2-) + phosphoenolpyruvate  (intracellular)
   Genes: lp12_1545

20. ITP:oxaloacetate carboxy-lyase (adding ITP; phosphoenolpyruvate-forming), EC 4.1.1.32, 4.1.1.49
   H(+) + CO(2) + phosphoenolpyruvate + IDP <=> ITP(3-) + oxaloacetate  (intracellular)
   Genes: lp12_1545

21. Succinate:CoA ligase (IDP-forming), EC 6.2.1.4
   H(+) + phosphate + IDP + succinyl-CoA(5-) <=> CoA + succinate(2-) + ITP(3-)  (intracellular)
   Genes: lp12_0539 or lp12_0540

22. Succinate:CoA ligase (ADP-forming), EC 6.2.1.4, 6.2.1.5
   ADP + phosphate + succinyl-CoA(5-) <=> CoA + succinate(2-) + ATP  (intracellular)
   Genes: lp12_0539 or lp12_0540

23. Succinate:CoA ligase (GDP-forming), EC 6.2.1.4
   H(+) + CoA + succinate(2-) + GTP <=> GDP(2-) + phosphate + succinyl-CoA(5-)  (intracellular)
   Genes: lp12_0539 or lp12_0540

24. Succinate:ubiquinone oxidoreductase, EC 1.3.5.1
   succinate(2-) + Ubiquinone <=> Ubiquinol + fumarate(2-)  (intracellular)
   Genes: lp12_0533 or lp12_0534 or lp12_0535 or lp12_0536

25. Isocitrate:NADP+ oxidoreductase, EC 1.1.1.42
   H(+) + oxalatosuccinate(3-) + NADPH <=> NADP(+) + isocitrate(3-)  (intracellular)
   Genes: lp12_0833

26. isocitrate hydro-lyase (cis-aconitate-forming), EC 4.2.1.3
   H2O + cis-aconitate(3-) <=> isocitrate(3-)  (intracellular)
   Genes: lp12_1628

Genes: lp12_1442, lp12_1496, lp12_1497, lp12_1440, lp12_1441, lp12_1498, lp12_0537, lp12_0538, lp12_0969, lp12_0970, lp12_2574, lp12_0539, lp12_0540, lp12_0833, lp12_2926, lp12_1628, lp12_1353, lp12_2345, lp12_0469, lp12_1545, lp12_0533, lp12_0534, lp12_0535, lp12_0536

Subsystem: Citrate cycle (TCA cycle)